One subsystem of Pseudomonas_A_stutzeri_MAG_01_testmultiplegenomes (TheMEMOLab/SalmonMicrobialGenomeAtlas_SMGA), a genome-scale metabolic model of an organism or community that the file does not name: 6 reactions and 10 genes.

1. Acetoacetyl Coenzyme A:Acetate Coa-Transferase, EC 6.2.1.16
   Acetoacetate + ATP + Coenzyme A → Acetoacetyl-CoA + AMP + Diphosphate  (cytosol)
   Genes: (Pseudomonas_A_stutzeri_MAG_01__testmultiplegenomes.RAST.CDS.2387 or Pseudomonas_A_stutzeri_MAG_01__testmultiplegenomes.RAST.CDS.688 or Pseudomonas_A_stutzeri_MAG_01__testmultiplegenomes.RAST.CDS.2114 or Pseudomonas_A_stutzeri_MAG_01__testmultiplegenomes.RAST.CDS.2113) and Pseudomonas_A_stutzeri_MAG_01__testmultiplegenomes.RAST.CDS.2234

2. Acylyl-CoA reductase
   proton + Nicotinamide adenine dinucleotide phosphate - reduced + acryloyl-CoA(4-) ⇌ Nicotinamide adenine dinucleotide phosphate + Propanoyl-CoA  (cytosol)
   Genes: Pseudomonas_A_stutzeri_MAG_01__testmultiplegenomes.RAST.CDS.1272

3. 2-Methylcitrate Synthase, EC 2.3.3.5
   Water + Oxaloacetate + Propanoyl-CoA → 2-methylcitrate(3-) + Coenzyme A + proton  (cytosol)
   Genes: Pseudomonas_A_stutzeri_MAG_01__testmultiplegenomes.RAST.CDS.2611

4. Phosphate acetyltransferase, EC 2.3.1.222, 2.3.1.8
   hydrogenphosphate + Propanoyl-CoA → Coenzyme A + Propanoyl phosphate  (cytosol)
   Genes: Pseudomonas_A_stutzeri_MAG_01__testmultiplegenomes.RAST.CDS.977

5. 2-Methylisocitrate Dehydratase, EC 4.2.1.99
   (Z)-but-2-ene-1,2,3-tricarboxylate + Water ⇌ (2S,3R)-3-hydroxybutane-1,2,3-tricarboxylate  (cytosol)
   Genes: Pseudomonas_A_stutzeri_MAG_01__testmultiplegenomes.RAST.CDS.3325

6. methylisocitrate lyase, EC 4.1.3.30
   (2S,3R)-3-hydroxybutane-1,2,3-tricarboxylate ⇌ Pyruvate + Succinate  (cytosol)
   Genes: Pseudomonas_A_stutzeri_MAG_01__testmultiplegenomes.RAST.CDS.2610

Genes: Pseudomonas_A_stutzeri_MAG_01__testmultiplegenomes.RAST.CDS.2387, Pseudomonas_A_stutzeri_MAG_01__testmultiplegenomes.RAST.CDS.688, Pseudomonas_A_stutzeri_MAG_01__testmultiplegenomes.RAST.CDS.2114, Pseudomonas_A_stutzeri_MAG_01__testmultiplegenomes.RAST.CDS.2113, Pseudomonas_A_stutzeri_MAG_01__testmultiplegenomes.RAST.CDS.2234, Pseudomonas_A_stutzeri_MAG_01__testmultiplegenomes.RAST.CDS.1272, Pseudomonas_A_stutzeri_MAG_01__testmultiplegenomes.RAST.CDS.2610, Pseudomonas_A_stutzeri_MAG_01__testmultiplegenomes.RAST.CDS.2611, Pseudomonas_A_stutzeri_MAG_01__testmultiplegenomes.RAST.CDS.3325, Pseudomonas_A_stutzeri_MAG_01__testmultiplegenomes.RAST.CDS.977

Subsystem: Propanoate metabolism